Generated by homology with MetaCyc database (JunGeng/Microbiota-D3): reductive TCA cycle II
Organism: Phocaeicola vulgatus ATCC 8482
5 reactions and 9 genes.

reaction | equation | compartment | EC | gene rule | PMID
FUMHYDR-RXN: fumarase;fumarate hydratase;fumarase C;fumarase A;fumarase B | (S)-malate ⇌ fumarate + H2O | system | 4.2.1.2 | BVU_RS09420 | -
ACONITATEDEHYDR-RXN: citrate hydro-lyase;citrate dehydratase;citrate hydro-lyase (cis-aconitate-forming);aconitase;aconitate hydratase;Cytoplasmic aconitate hydratase | citrate ⇌ cis-aconitate + H2O | system | - | BVU_RS09930 | -
2-OXOGLUTARATE-SYNTHASE-RXN: 2-oxoglutarate synthase;2-oxoglutarate:acceptor oxidoreductase;2-oxoglutarate:ferredoxin oxidoreductase | 2-oxoglutarate + CoA + 2 Oxidized-ferredoxins ⇌ CO2 + H+ + 2 Reduced-ferredoxins + succinyl-CoA | system | 1.2.7.3 | BVU_RS04965 or BVU_RS04960 or BVU_RS11635 or BVU_RS11630 | -
PYRUFLAVREDUCT-RXN: pyruvate synthase;pyruvate:ferredoxin oxidoreductase;pyruvate ferredoxin oxidoreductase;pyruvate-ferredoxin oxidoreductase | CoA + 2 Oxidized-ferredoxins + pyruvate ⇌ acetyl-CoA + CO2 + H+ + 2 Reduced-ferredoxins | system | 1.2.7.1 | nifJ | -
MALATE-DEH-RXN: malate dehydrogenase;malate dehydrogenase (NAD-linked);malate dehydrogenase (NAD) | (S)-malate + NAD+ ⇌ NADH + oxaloacetate + H+ | system | 1.1.1.37 | BVU_RS02370 or mdh | -

Genes: BVU_RS09420, BVU_RS09930, BVU_RS04965, BVU_RS04960, BVU_RS11635, BVU_RS11630, nifJ, BVU_RS02370, mdh